Pathway: Carotenoid biosynthesis - Listeria monocytogenes 10403S (serotype 1/2a)
KEGG pathway lmt00906
Organism: Listeria monocytogenes 10403S (serotype 1/2a) (Prokaryotes > Bacteria > Bacilli > Listeria)
Derived from the reference map by orthology, which does not show that the pathway is active here.
Class: Metabolism > Metabolism of terpenoids and polyketides

Reactions:
  15-cis-Phytoene => all-trans-Phytofluene. 15-cis-Phytoene + Acceptor <=> all-trans-Phytofluene + Reduced acceptor (R09692, EC 1.3.99.28, 1.3.99.29, 1.3.99.31). Catalysed by phytoene desaturase: LMRG_02100.
  all-trans-Phytofluene => all-trans-zeta-Carotene. all-trans-Phytofluene + Acceptor <=> all-trans-zeta-Carotene + Reduced acceptor (R04787, EC 1.3.99.28, 1.3.99.29, 1.3.99.31). Catalysed by phytoene desaturase: LMRG_02100.
  all-trans-zeta-Carotene => all-trans-Neurosporene. all-trans-zeta-Carotene + Reduced acceptor + Oxygen <=> all-trans-Neurosporene + 2 H2O + Acceptor (R04798, EC 1.3.99.26, 1.3.99.28, 1.3.99.31). Catalysed by phytoene desaturase: LMRG_02100.
  all-trans-Neurosporene => Lycopene. all-trans-Neurosporene + Reduced acceptor + Oxygen <=> Lycopene + Acceptor + 2 H2O (R04800, EC 1.3.99.26, 1.3.99.31). Catalysed by phytoene desaturase: LMRG_02100.
